One subsystem of AGORA2 Enterobacter aerogenes FGI35, a genome-scale metabolic model of Enterobacter aerogenes FGI35, version 2.01: 26 reactions and 45 genes.

- FADH2 + Ubiquinone-8 <=> FAD + Ubiquinol-8 in the cytosol. succinate dehyrdogenase (EC 1.3.99.1), encoded by ((sdhA or ENTAE_RS0118375 or ENTAE_RS0123415) and (ENTAE_RS0123420 or ENTAE_RS0118370)) or ENTAE_RS0118385 or ENTAE_RS0118380.
- 3-Carboxy-1-hydroxypropyl-ThPP + lipoamide <=> S-Succinyldihydrolipoamide + Thiamine diphosphate in the cytosol. 3-Carboxy-1-hydroxypropyl-ThPP:lipoamide (EC 1.2.4.2), encoded by 685445.4.3610_12.peg or 685445.4.3611_11.peg.
- 2-Oxoglutarate + H+ + Thiamine diphosphate => 3-Carboxy-1-hydroxypropyl-ThPP + CO2 in the cytosol. 2-oxoglutarate dehydrogenase (EC 1.2.4.2), encoded by 685445.4.3610_12.peg or 685445.4.3611_11.peg.
- Citrate <=> cis-Aconitate + H2O in the cytosol. aconitase (half-reaction A, Citrate hydro-lyase) (EC 4.2.1.3), encoded by ENTAE_RS0121175 or (unknown gene and (ENTAE_RS0111070 or ENTAE_RS0113475 or WP_020078866.1)).
- cis-Aconitate + H2O <=> Isocitrate in the cytosol. aconitase (half-reaction B, Isocitrate hydro-lyase) (EC 4.2.1.3), encoded by ENTAE_RS0121175 or (unknown gene and (ENTAE_RS0111070 or WP_020078866.1 or ENTAE_RS0113475)).
- Isocitrate + NADP+ => 2-Oxoglutarate + CO2 + NADPH in the cytosol. Isocitrate Dehydrogenase (NADP) (EC 1.1.1.42), encoded by 685445.4.3135_7.peg.
- Isocitrate => glyoxylate + Succinate in the cytosol. Isocitrate lyase (EC 4.1.3.1), encoded by 685445.4.4751_41.peg.
- FAD + Succinate => FADH2 + Fumarate in the cytosol. succinate dehydrogenase, no gene assigned.
- Fumarate + Menaquinol 8 => Menaquinone 8 + Succinate in the cytosol. fumarate reductase (EC 1.3.99.1), encoded by 685445.4.4608_22.peg or 685445.4.4609_23.peg or 685445.4.4610_24.peg or 685445.4.4611_26.peg.
- L-malate + Menaquinone 8 => Menaquinol 8 + Oxaloacetate in the cytosol. Malate dehydrogenase (menaquinone 8 as acceptor) (EC 1.1.5.4), encoded by 685445.4.1649_40.peg or 685445.4.2791_40.peg.
- Acetyl-CoA + H2O + Oxaloacetate => Citrate + CoA + H+ in the cytosol. citrate synthase (EC 2.3.3.1, 2.3.3.16, 2.3.3.3), no gene assigned.
- Citrate => Acetate + Oxaloacetate in the cytosol. Citrate Lyase (EC 4.1.3.6), encoded by ENTAE_RS0121640 or ENTAE_RS0121635 or ENTAE_RS0121645.
- L-malate + NAD+ <=> H+ + NADH + Oxaloacetate in the cytosol. Malate Dehydrogenase (EC 1.1.1.299, 1.1.1.37), encoded by 685445.4.2953_38.peg or 685445.4.681_38.peg.
- ITP(3-) + Oxaloacetate => CO2 + IDP(3-) + Phosphoenolpyruvate in the cytosol. ITP oxaloacetate carboxy lyase adding ITP phosphoenolpyruvate forming, irreversible, encoded by WP_026612194.1 or ENTAE_RS0101675.
- Citrate + CoA + H+ <=> Acetyl-CoA + H2O + Oxaloacetate in the cytosol. Oxaloacetate synthase, reversible (EC 2.3.3.1, 2.3.3.3, 4.1.3.7), encoded by 685445.4.3616.peg.
- ATP + Oxaloacetate => ADP + CO2 + Phosphoenolpyruvate in the cytosol. phosphoenolpyruvate carboxykinase (EC 4.1.1.49), encoded by ENTAE_RS0102820.
- Menaquinone 8 + Succinate => Fumarate + Menaquinol 8 in the cytosol. succinate dehydrogenase (irreversible) (menaquinone8), encoded by 685445.4.3612_28.peg or 685445.4.3613_27.peg or 685445.4.3614_33.peg or 685445.4.3615_29.peg.
- 2-Demethylmenaquinol 8 + Fumarate => 2-Demethylmenaquinone 8 + Succinate in the cytosol. fumarate reductase (EC 1.3.99.1), encoded by 685445.4.4608_22.peg or 685445.4.4609_23.peg or 685445.4.4610_24.peg or 685445.4.4611_26.peg.
- Ubiquinone-8 + Succinate => Fumarate + Ubiquinol-8 in the cytosol. succinate dehydrogenase (irreversible) (EC 1.3.5.2), encoded by 685445.4.3612_28.peg or 685445.4.3613_27.peg or 685445.4.3614_33.peg or 685445.4.3615_29.peg.
- Fumarate + Ubiquinol-8 => Ubiquinone-8 + Succinate in the cytosol. fumarate reductase (EC 1.3.99.1), no gene assigned.
- ATP + CoA + Succinate <=> ADP + phosphate + Succinyl-CoA in the cytosol. succinyl-CoA synthetase (ADP-forming) (EC 6.2.1.5), encoded by 685445.4.3608_20.peg or 685445.4.3609_21.peg.
- dihydrolipoamide + Succinyl-CoA => S-Succinyldihydrolipoamide + CoA in the cytosol. succinyl-CoA:enzyme N6-(dihydrolipoyl)lysine S-succinyltransferase, irreversible, encoded by 685445.4.3610_12.peg or 685445.4.3611_11.peg.
- Fumarate + H2O <=> L-malate in the cytosol. Fumarase (EC 4.2.1.2), encoded by 685445.4.2799_35.peg or 685445.4.2830_36.peg or 685445.4.2831_34.peg.
- FAD + L-malate => FADH2 + Oxaloacetate in the cytosol. (S)-Malate:FAD oxidoreductase, irreversible, encoded by WP_020078266.1 or ENTAE_RS0108370 or WP_026612324.1 or ENTAE_RS0114220.
- L-malate + Ubiquinone-8 => Oxaloacetate + Ubiquinol-8 in the cytosol. Malate dehydrogenase (ubiquinone 8 as acceptor) (EC 1.1.5.4), encoded by 685445.4.1649_40.peg or 685445.4.2791_40.peg.
- L-malate + NAD+ => CO2 + NADH + Pyruvate in the cytosol. malic enzyme (NAD) (EC 1.1.1.38), encoded by ENTAE_RS0112365 or I6L72_RS11995.

Genes: 685445.4.3610_12.peg, 685445.4.3611_11.peg, ENTAE_RS0121175, ENTAE_RS0111070, ENTAE_RS0113475, WP_020078866.1, ENTAE_RS0121640, ENTAE_RS0121635, ENTAE_RS0121645, 685445.4.4608_22.peg, 685445.4.4609_23.peg, 685445.4.4610_24.peg, 685445.4.4611_26.peg, 685445.4.2799_35.peg, 685445.4.2830_36.peg, 685445.4.2831_34.peg, 685445.4.3135_7.peg, 685445.4.4751_41.peg, WP_020078266.1, ENTAE_RS0108370, WP_026612324.1, ENTAE_RS0114220, 685445.4.2953_38.peg, 685445.4.681_38.peg, 685445.4.1649_40.peg, 685445.4.2791_40.peg, ENTAE_RS0112365, I6L72_RS11995, WP_026612194.1, ENTAE_RS0101675, 685445.4.3616.peg, ENTAE_RS0102820, sdhA, ENTAE_RS0118375, ENTAE_RS0123415, ENTAE_RS0123420, ENTAE_RS0118370, ENTAE_RS0118385, ENTAE_RS0118380, 685445.4.3612_28.peg, 685445.4.3613_27.peg, 685445.4.3614_33.peg, 685445.4.3615_29.peg, 685445.4.3608_20.peg, 685445.4.3609_21.peg

Subsystem: Citric acid cycle